Path2Models BMID000000142328: Dioxin degradation
Organism: Neisseria meningitidis serogroup B (strain alpha710)
1 reaction and 1 gene.
The model assigns no subsystems; reactions are grouped by the KEGG pathway of their KEGG reaction, so a group may be only a fragment of its pathway. Arrows are two-way because the pipeline did not curate directions.

reaction | equation | compartment | EC | gene rule | PMID
MNXR59574_i: R03966 | (3E)-2-oxohex-3-enedioate ⇌ (3E)-2-oxohex-3-enedioate | intracellular | 5.3.2.-, 5.3.2.6 | NMBB_1070 | -